Sulfur metabolism in Shewanella oneidensis MR-1
Subsystem of shewanella_lactate_anaerobic_pyruvate (Paras119/omics_integration), a genome-scale metabolic model of Shewanella oneidensis MR-1. It holds 3 reactions and 1 gene.
The model file names no subsystems; reactions are grouped by the subsystem or pathway that their identifiers have in BiGG, VMH, KEGG or MetaCyc, so a group may be only a fragment of its pathway.

- 3-phosphoadenylylsulfate + trdrd -> Adenosine 3-5-bisphosphate + H+ + Sulfite + trdox in the cytosol. adenosine 3',5'-bisphosphate,sulfite:oxidized-thioredoxin oxidoreductase (3'-phosphoadenosine-5'-phosphosulfate -forming) (EC 1.8.4.8), encoded by SO_3117.
- H+ + H2S + NH3 + 2-Oxobutyrate -> Homocysteine + H2O in the cytosol. L-homocysteine hydrogen-sulfide-lyase (deaminating; 2-oxobutanoate-forming) (EC 4.4.1.2), no gene assigned.
- AMP + 2 H+ + Sulfate -> H2O + APS in the cytosol. Adenylylsulfate sulfohydrolase (EC 3.6.2.1), no gene assigned.